# Cardiolipin Biosynthesis CL(11:0/a-13:0/i-18:0/i-21:0) (SMP0186056)

Organism: Homo sapiens
Category: Metabolite Pathway / Metabolic

## Description
Cardiolipin (CL) is an important component of the inner mitochondrial membrane where it constitutes about 20% of the total lipid composition. It is essential for the optimal function of numerous enzymes that are involved in mitochondrial energy metabolism (Wikipedia). Cardiolipin biosynthesis occurs mainly in the mitochondria, but there also exists an alternative synthesis route for CDP-diacylglycerol that takes place in the endoplasmic reticulum. This second route may supplement this pathway. All membrane-localized enzymes are coloured dark green in the image. First, dihydroxyacetone phosphate (or glycerone phosphate) from glycolysis is used by the cytosolic enzyme glycerol-3-phosphate dehydrogenase [NAD(+)] to synthesize sn-glycerol 3-phosphate. Second, the mitochondrial outer membrane enzyme glycerol-3-phosphate acyltransferase esterifies an acyl-group to the sn-1 position of sn-glycerol 3-phosphate to form 1-acyl-sn-glycerol 3-phosphate (lysophosphatidic acid or LPA). Third, the enzyme 1-acyl-sn-glycerol-3-phosphate acyltransferase converts LPA into phosphatidic acid (PA or 1,2-diacyl-sn-glycerol 3-phosphate) by esterifying an acyl-group to the sn-2 position of the glycerol backbone. PA is then transferred to the inner mitochondrial membrane to continue cardiolipin synthesis. Fourth, magnesium-dependent phosphatidate cytidylyltransferase catalyzes the conversion of PA into CDP-diacylglycerol. Fifth, CDP-diacylglycerol--glycerol-3-phosphate 3-phosphatidyltransferase synthesizes phosphatidylglycerophosphate (PGP). Sixth, phosphatidylglycerophosphatase and protein-tyrosine phosphatase dephosphorylates PGP to form phosphatidylglycerol (PG). Last, cardiolipin synthase catalyzes the synthesis of cardiolipin by transferring a phosphatidyl group from a second CDP-diacylglycerol to PG. It requires a divalent metal cation cofactor.

## Proteins
Glycerol-3-phosphate dehydrogenase [NAD(+)], cytoplasmic (GPD1, P21695); 1-Acyl-sn-glycerol-3-phosphate acyltransferase epsilon (AGPAT5, Q9NUQ2); Phosphatidate cytidylyltransferase 2 (CDS2, O95674); CDP-diacylglycerol--glycerol-3-phosphate 3-phosphatidyltransferase, mitochondrial (PGS1, Q32NB8); Phosphatidylglycerophosphatase and protein-tyrosine phosphatase 1 (PTPMT1, Q8WUK0); Cardiolipin synthase (CRLS1, Q9UJA2); Glycerol-3-phosphate acyltransferase

## Genes in the diagram
GPAM

## Metabolites
Anteisotridecanoyl-CoA; CDP-DG(i-18:0/i-21:0); Coenzyme A; Cytidine monophosphate; Cytidine triphosphate; Dihydroxyacetone phosphate; Glycerol 3-phosphate; Hydrogen Ion; NAD; NADH; PG(16:0/16:0); Phosphate; Pyrophosphate; Undecanoyl-CoA; Water

## Reactions among these elements
1. Dihydroxyacetone phosphate + NADH => Glycerol 3-phosphate + NAD; catalyst: Glycerol-3-phosphate dehydrogenase [NAD(+)], cytoplasmic (GPD1)

## References
PMID 16678169, PMID 21173190, PMID 22409430, PMID 18238778, PMID 16460752, PMID 24549054, PMID 7772607, PMID 14702039, PMID 17974005